Peptide metabolism in Cutibacterium acnes 266
Subsystem of AGORA2 Cutibacterium acnes 266, a genome-scale metabolic model of Cutibacterium acnes 266, version 2.01. It holds 18 reactions and 5 genes.

1. Hydrolysis of L-alanyl-L-aspartate (ALAASP1c), EC 3.4.11.23
   L-alanyl-L-aspartate + H2O ⇌ L-alanine + L-aspartate  (cytosol)
   Genes: (PAZ_RS09070 or PAZ_RS03375) or PAZ_RS03535 or (PAZ_RS10420 or PAZ_RS10425) or (PAZ_RS10425 or PAZ_RS10420)

2. Hydrolysis of L-alanyl-L-glutamine (ALAGLN1c), EC 3.4.11.23
   L-alanyl-L-glutamine + H2O ⇌ L-alanine + L-glutamine  (cytosol)
   Genes: (PAZ_RS09070 or PAZ_RS03375) or PAZ_RS03535 or (PAZ_RS10425 or PAZ_RS10420) or (PAZ_RS10425 or PAZ_RS10420)

3. Hydrolysis of L-alanyl-L-glutamate (ALAGLU1c), EC 3.4.11.23
   L-alanyl-L-glutamate + H2O ⇌ L-alanine + L-glutamate  (cytosol)
   Genes: (PAZ_RS09070 or PAZ_RS03375) or PAZ_RS03535 or (PAZ_RS10425 or PAZ_RS10420) or (PAZ_RS10420 or PAZ_RS10425)

4. Hydrolysis of L-alanylglycine (ALAGLY1c), EC 3.4.11.23
   L-alanylglycine + H2O ⇌ L-alanine + Glycine  (cytosol)
   Genes: (PAZ_RS03375 or PAZ_RS09070) or PAZ_RS03535 or (PAZ_RS10425 or PAZ_RS10420) or (PAZ_RS10420 or PAZ_RS10425)

5. Hydrolysis of L-alanyl-L-histidine (ALAHIS1c), EC 3.4.11.23
   L-alanyl-L-histidine + H2O ⇌ L-alanine + L-histidine  (cytosol)
   Genes: (PAZ_RS03375 or PAZ_RS09070) or PAZ_RS03535 or (PAZ_RS10420 or PAZ_RS10425) or (PAZ_RS10425 or PAZ_RS10420)

6. Hydrolysis of L-alanyl-L-leucine (ALALEU1c), EC 3.4.11.23
   L-alanyl-L-leucine + H2O ⇌ L-alanine + L-leucine  (cytosol)
   Genes: (PAZ_RS03375 or PAZ_RS09070) or PAZ_RS03535 or (PAZ_RS10425 or PAZ_RS10420) or (PAZ_RS10420 or PAZ_RS10425)

7. Hydrolysis of L-alanyl-L-threonine (ALATHR1c), EC 3.4.11.23
   L-alanyl-L-threonine + H2O ⇌ L-alanine + L-threonine  (cytosol)
   Genes: (PAZ_RS03375 or PAZ_RS09070) or PAZ_RS03535 or (PAZ_RS10420 or PAZ_RS10425) or (PAZ_RS10425 or PAZ_RS10420)

8. Hydrolysis of L-methionyl-L-alanine (METALA1c), EC 3.4.11.23
   H2O + L-methionyl-L-alanine ⇌ L-alanine + L-methionine  (cytosol)
   Genes: (PAZ_RS03375 or PAZ_RS09070) or PAZ_RS03535 or (PAZ_RS10420 or PAZ_RS10425) or (PAZ_RS10420 or PAZ_RS10425)

9. Hydrolysis of Glycyl-L-methionine (GLYMET1c), EC 3.4.11.23
   Glycyl-L-methionine + H2O ⇌ Glycine + L-methionine  (cytosol)
   Genes: (PAZ_RS03375 or PAZ_RS09070) or PAZ_RS03535 or (PAZ_RS10425 or PAZ_RS10420) or (PAZ_RS10425 or PAZ_RS10420)

10. Hydrolysis of Glycyl-L-asparagine (GLYASN1c), EC 3.4.11.23
   Glycyl-L-asparagine + H2O ⇌ L-asparagine + Glycine  (cytosol)
   Genes: (PAZ_RS03375 or PAZ_RS09070) or PAZ_RS03535 or (PAZ_RS10425 or PAZ_RS10420) or (PAZ_RS10425 or PAZ_RS10420)

11. Hydrolysis of Glycyl-L-aspartate (GLYASP1c), EC 3.4.11.23
   Glycyl-L-aspartate + H2O ⇌ L-aspartate + Glycine  (cytosol)
   Genes: (PAZ_RS03375 or PAZ_RS09070) or PAZ_RS03535 or (PAZ_RS10425 or PAZ_RS10420) or (PAZ_RS10425 or PAZ_RS10420)

12. Hydrolysis of Glycyl-L-glutamine (GLYGLN1c), EC 3.4.11.23
   Glycyl-L-glutamine + H2O ⇌ L-glutamine + Glycine  (cytosol)
   Genes: (PAZ_RS09070 or PAZ_RS03375) or PAZ_RS03535 or (PAZ_RS10425 or PAZ_RS10420) or (PAZ_RS10425 or PAZ_RS10420)

13. Hydrolysis of Glycyl-L-glutamate (GLYGLU1c), EC 3.4.11.23
   Glycyl-L-glutamate + H2O ⇌ L-glutamate + Glycine  (cytosol)
   Genes: (PAZ_RS03375 or PAZ_RS09070) or PAZ_RS03535 or (PAZ_RS10420 or PAZ_RS10425) or (PAZ_RS10420 or PAZ_RS10425)

14. Hydrolysis of Glycylleucine (GLYLEUHYDROc), EC 3.4.11.2
   Glycylleucine + H2O ⇌ Glycine + L-leucine  (cytosol)
   Genes: (PAZ_RS03375 or PAZ_RS09070) or PAZ_RS03535 or (PAZ_RS10425 or PAZ_RS10420) or (PAZ_RS10425 or PAZ_RS10420)

15. Hydrolysis of Glycylphenylalanine (GLYPHEHYc), EC 3.4.11.2
   Glycylphenylalanine + H2O ⇌ Glycine + L-phenylalanine  (cytosol)
   Genes: (PAZ_RS09070 or PAZ_RS03375) or PAZ_RS03535 or (PAZ_RS10420 or PAZ_RS10425) or (PAZ_RS10425 or PAZ_RS10420)

16. Hydrolysis of Prolylglycine (GLYPROPRO1c), EC 3.4.13.18
   Glycylproline + H2O ⇌ Glycine + L-proline  (cytosol)
   Genes: (PAZ_RS09070 or PAZ_RS03375) or PAZ_RS03535 or (PAZ_RS10420 or PAZ_RS10425) or (PAZ_RS10425 or PAZ_RS10420)

17. Hydrolysis of Glycyl-L-tyrosine (GLYTYR1c), EC 3.4.11.23
   Glycyl-L-tyrosine + H2O ⇌ Glycine + L-tyrosine  (cytosol)
   Genes: (PAZ_RS09070 or PAZ_RS03375) or PAZ_RS03535 or (PAZ_RS10420 or PAZ_RS10425) or (PAZ_RS10420 or PAZ_RS10425)

18. Gly-Cys aminopeptidase (AMPTASEGC)
   Gly-Cys + H2O → L-cysteine + Glycine  (cytosol)
   Genes: (PAZ_RS03375 or PAZ_RS09070) or PAZ_RS03535 or (PAZ_RS10425 or PAZ_RS10420) or (PAZ_RS10420 or PAZ_RS10425)